# Fatty acid metabolism - Burkholderia pseudomallei HBPUB10134a
KEGG pathway bpsh01212
Organism: Burkholderia pseudomallei HBPUB10134a (Prokaryotes > Bacteria > Betaproteobacteria > Burkholderia)
The steps and any description are KEGG's general ones. This genome's genes are matched to them by orthology.
Class: Pathway map

## Fatty acid biosynthesis, elongation (module M00083, complete in this genome)
(1) Acetyl-[acyl-carrier protein] + Malonyl-[acyl-carrier protein] => Acetoacetyl-[acp]. Acetyl-[acyl-carrier protein] + Malonyl-[acyl-carrier protein] <=> Acetoacetyl-[acp] + CO2 + Acyl-carrier protein (R04355, EC 2.3.1.179). Catalysed by 3-oxoacyl-[acyl-carrier-protein] synthase II: fabF (DR55_2078).
(2) Acetoacetyl-[acp] => (3R)-3-Hydroxybutanoyl-[acyl-carrier protein]. (3R)-3-Hydroxybutanoyl-[acyl-carrier protein] + NADP+ <=> Acetoacetyl-[acp] + NADPH + H+ (R04533, EC 1.1.1.100). Catalysed by 3-oxoacyl-[acyl-carrier protein] reductase: DR55_113, fabG (DR55_2076), DR55_3443, DR55_4032, DR55_4470.
(3) (3R)-3-Hydroxybutanoyl-[acyl-carrier protein] => But-2-enoyl-[acyl-carrier protein]. (3R)-3-Hydroxybutanoyl-[acyl-carrier protein] <=> But-2-enoyl-[acyl-carrier protein] + H2O (R04428, EC 4.2.1.59). Catalysed by 3-hydroxyacyl-[acyl-carrier-protein] dehydratase: fabZ (DR55_2435).
(4) But-2-enoyl-[acyl-carrier protein] => Butyryl-[acp]. Butyryl-[acp] + NAD+ <=> But-2-enoyl-[acyl-carrier protein] + NADH + H+ (R04429, EC 1.3.1.9). Catalysed by enoyl-[acyl-carrier protein] reductase I: fabI (DR55_2375), DR55_4625; enoyl-[acyl-carrier protein] reductase / trans-2-enoyl-CoA reductase (NAD+): DR55_3131. Alternatively: Butyryl-[acp] + NADP+ <=> But-2-enoyl-[acyl-carrier protein] + NADPH + H+ (R04430, EC 1.3.1.10). Catalysed by enoyl-[acyl-carrier protein] reductase I: fabI, DR55_4625.
(5) Butyryl-[acp] + Malonyl-[acyl-carrier protein] => 3-Oxohexanoyl-[acp]. Butyryl-[acp] + Malonyl-[acyl-carrier protein] <=> 3-Oxohexanoyl-[acp] + CO2 + Acyl-carrier protein (R04952, EC 2.3.1.179). Catalysed by 3-oxoacyl-[acyl-carrier-protein] synthase II: fabF.
(6) 3-Oxohexanoyl-[acp] => (3R)-3-Hydroxyhexanoyl-[acyl-carrier protein]. (3R)-3-Hydroxyhexanoyl-[acyl-carrier protein] + NADP+ <=> 3-Oxohexanoyl-[acp] + NADPH + H+ (R04953, EC 1.1.1.100). Catalysed by 3-oxoacyl-[acyl-carrier protein] reductase: DR55_113, fabG, DR55_3443, DR55_4032, DR55_4470.
(7) (3R)-3-Hydroxyhexanoyl-[acyl-carrier protein] => trans-Hex-2-enoyl-[acp]. (3R)-3-Hydroxyhexanoyl-[acyl-carrier protein] <=> trans-Hex-2-enoyl-[acp] + H2O (R04954, EC 4.2.1.59). Catalysed by 3-hydroxyacyl-[acyl-carrier-protein] dehydratase: fabZ.
(8) trans-Hex-2-enoyl-[acp] => Hexanoyl-[acp]. Hexanoyl-[acp] + NAD+ <=> trans-Hex-2-enoyl-[acp] + NADH + H+ (R04955, EC 1.3.1.9). Catalysed by enoyl-[acyl-carrier protein] reductase I: fabI, DR55_4625; enoyl-[acyl-carrier protein] reductase / trans-2-enoyl-CoA reductase (NAD+): DR55_3131. Alternatively: Hexanoyl-[acp] + NADP+ <=> trans-Hex-2-enoyl-[acp] + NADPH + H+ (R04956, EC 1.3.1.10). Catalysed by enoyl-[acyl-carrier protein] reductase I: fabI, DR55_4625.
(9) Hexanoyl-[acp] + Malonyl-[acyl-carrier protein] => 3-Oxooctanoyl-[acp]. Hexanoyl-[acp] + Malonyl-[acyl-carrier protein] <=> 3-Oxooctanoyl-[acp] + CO2 + Acyl-carrier protein (R04957, EC 2.3.1.179). Catalysed by 3-oxoacyl-[acyl-carrier-protein] synthase II: fabF.
(10) 3-Oxooctanoyl-[acp] => (3R)-3-Hydroxyoctanoyl-[acyl-carrier protein]. (3R)-3-Hydroxyoctanoyl-[acyl-carrier protein] + NADP+ <=> 3-Oxooctanoyl-[acp] + NADPH + H+ (R04536, EC 1.1.1.100). Catalysed by 3-oxoacyl-[acyl-carrier protein] reductase: DR55_113, fabG, DR55_3443, DR55_4032, DR55_4470.
(11) (3R)-3-Hydroxyoctanoyl-[acyl-carrier protein] => trans-Oct-2-enoyl-[acp]. (3R)-3-Hydroxyoctanoyl-[acyl-carrier protein] <=> trans-Oct-2-enoyl-[acp] + H2O (R04537, EC 4.2.1.59). Catalysed by 3-hydroxyacyl-[acyl-carrier-protein] dehydratase: fabZ.
(12) trans-Oct-2-enoyl-[acp] => Octanoyl-[acp]. Octanoyl-[acp] + NAD+ <=> trans-Oct-2-enoyl-[acp] + NADH + H+ (R04958, EC 1.3.1.9). Catalysed by enoyl-[acyl-carrier protein] reductase I: fabI, DR55_4625; enoyl-[acyl-carrier protein] reductase / trans-2-enoyl-CoA reductase (NAD+): DR55_3131. Alternatively: Octanoyl-[acp] + NADP+ <=> trans-Oct-2-enoyl-[acp] + NADPH + H+ (R04959, EC 1.3.1.10). Catalysed by enoyl-[acyl-carrier protein] reductase I: fabI, DR55_4625.
(13) Octanoyl-[acp] + Malonyl-[acyl-carrier protein] => 3-Oxodecanoyl-[acp]. Octanoyl-[acp] + Malonyl-[acyl-carrier protein] <=> 3-Oxodecanoyl-[acp] + CO2 + Acyl-carrier protein (R04960, EC 2.3.1.179). Catalysed by 3-oxoacyl-[acyl-carrier-protein] synthase II: fabF.
(14) 3-Oxodecanoyl-[acp] => (3R)-3-Hydroxydecanoyl-[acyl-carrier protein]. (3R)-3-Hydroxydecanoyl-[acyl-carrier protein] + NADP+ <=> 3-Oxodecanoyl-[acp] + NADPH (R04534, EC 1.1.1.100). Catalysed by 3-oxoacyl-[acyl-carrier protein] reductase: DR55_113, fabG, DR55_3443, DR55_4032, DR55_4470.
(15) (3R)-3-Hydroxydecanoyl-[acyl-carrier protein] => trans-Dec-2-enoyl-[acp]. (3R)-3-Hydroxydecanoyl-[acyl-carrier protein] <=> trans-Dec-2-enoyl-[acp] + H2O (R04535, EC 4.2.1.59). Catalysed by 3-hydroxyacyl-[acyl-carrier-protein] dehydratase: fabZ.
(16) trans-Dec-2-enoyl-[acp] => Decanoyl-[acp]. Decanoyl-[acp] + NAD+ <=> trans-Dec-2-enoyl-[acp] + NADH + H+ (R04961, EC 1.3.1.9). Catalysed by enoyl-[acyl-carrier protein] reductase I: fabI, DR55_4625; enoyl-[acyl-carrier protein] reductase / trans-2-enoyl-CoA reductase (NAD+): DR55_3131. Alternatively: Decanoyl-[acp] + NADP+ <=> trans-Dec-2-enoyl-[acp] + NADPH + H+ (R04962, EC 1.3.1.10). Catalysed by enoyl-[acyl-carrier protein] reductase I: fabI, DR55_4625.
(17) Decanoyl-[acp] + Malonyl-[acyl-carrier protein] => 3-Oxododecanoyl-[acp]. Decanoyl-[acp] + Malonyl-[acyl-carrier protein] <=> 3-Oxododecanoyl-[acp] + CO2 + Acyl-carrier protein (R04963, EC 2.3.1.179). Catalysed by 3-oxoacyl-[acyl-carrier-protein] synthase II: fabF.
(18) 3-Oxododecanoyl-[acp] => (3R)-3-Hydroxydodecanoyl-[acyl-carrier protein]. (3R)-3-Hydroxydodecanoyl-[acyl-carrier protein] + NADP+ <=> 3-Oxododecanoyl-[acp] + NADPH + H+ (R04964, EC 1.1.1.100). Catalysed by 3-oxoacyl-[acyl-carrier protein] reductase: DR55_113, fabG, DR55_3443, DR55_4032, DR55_4470.
(19) (3R)-3-Hydroxydodecanoyl-[acyl-carrier protein] => trans-Dodec-2-enoyl-[acp]. (3R)-3-Hydroxydodecanoyl-[acyl-carrier protein] <=> trans-Dodec-2-enoyl-[acp] + H2O (R04965, EC 4.2.1.59). Catalysed by 3-hydroxyacyl-[acyl-carrier-protein] dehydratase: fabZ.
(20) trans-Dodec-2-enoyl-[acp] => Dodecanoyl-[acyl-carrier protein]. Dodecanoyl-[acyl-carrier protein] + NAD+ <=> trans-Dodec-2-enoyl-[acp] + NADH + H+ (R04724, EC 1.3.1.9). Catalysed by enoyl-[acyl-carrier protein] reductase I: fabI, DR55_4625; enoyl-[acyl-carrier protein] reductase / trans-2-enoyl-CoA reductase (NAD+): DR55_3131. Alternatively: Dodecanoyl-[acyl-carrier protein] + NADP+ <=> trans-Dodec-2-enoyl-[acp] + NADPH + H+ (R04725, EC 1.3.1.10). Catalysed by enoyl-[acyl-carrier protein] reductase I: fabI, DR55_4625.
(21) Dodecanoyl-[acyl-carrier protein] + Malonyl-[acyl-carrier protein] => 3-Oxotetradecanoyl-[acp]. Dodecanoyl-[acyl-carrier protein] + Malonyl-[acyl-carrier protein] <=> 3-Oxotetradecanoyl-[acp] + CO2 + Acyl-carrier protein (R04726, EC 2.3.1.179). Catalysed by 3-oxoacyl-[acyl-carrier-protein] synthase II: fabF.
(22) 3-Oxotetradecanoyl-[acp] => (3R)-3-Hydroxytetradecanoyl-[acyl-carrier protein]. (3R)-3-Hydroxytetradecanoyl-[acyl-carrier protein] + NADP+ <=> 3-Oxotetradecanoyl-[acp] + NADPH + H+ (R04566, EC 1.1.1.100). Catalysed by 3-oxoacyl-[acyl-carrier protein] reductase: DR55_113, fabG, DR55_3443, DR55_4032, DR55_4470.
(23) (3R)-3-Hydroxytetradecanoyl-[acyl-carrier protein] => trans-Tetradec-2-enoyl-[acp]. (3R)-3-Hydroxytetradecanoyl-[acyl-carrier protein] <=> trans-Tetradec-2-enoyl-[acp] + H2O (R04568, EC 4.2.1.59). Catalysed by 3-hydroxyacyl-[acyl-carrier-protein] dehydratase: fabZ.
(24) trans-Tetradec-2-enoyl-[acp] => Tetradecanoyl-[acp]. Tetradecanoyl-[acp] + NAD+ <=> trans-Tetradec-2-enoyl-[acp] + NADH + H+ (R04966, EC 1.3.1.9). Catalysed by enoyl-[acyl-carrier protein] reductase I: fabI, DR55_4625; enoyl-[acyl-carrier protein] reductase / trans-2-enoyl-CoA reductase (NAD+): DR55_3131. Alternatively: Tetradecanoyl-[acp] + NADP+ <=> trans-Tetradec-2-enoyl-[acp] + NADPH + H+ (R04967, EC 1.3.1.10). Catalysed by enoyl-[acyl-carrier protein] reductase I: fabI, DR55_4625.
(25) Tetradecanoyl-[acp] + Malonyl-[acyl-carrier protein] => 3-Oxohexadecanoyl-[acp]. Tetradecanoyl-[acp] + Malonyl-[acyl-carrier protein] <=> 3-Oxohexadecanoyl-[acp] + CO2 + Acyl-carrier protein (R04968, EC 2.3.1.179). Catalysed by 3-oxoacyl-[acyl-carrier-protein] synthase II: fabF.
(26) 3-Oxohexadecanoyl-[acp] => (3R)-3-Hydroxypalmitoyl-[acyl-carrier protein]. (3R)-3-Hydroxypalmitoyl-[acyl-carrier protein] + NADP+ <=> 3-Oxohexadecanoyl-[acp] + NADPH + H+ (R04543, EC 1.1.1.100). Catalysed by 3-oxoacyl-[acyl-carrier protein] reductase: DR55_113, fabG, DR55_3443, DR55_4032, DR55_4470.
(27) (3R)-3-Hydroxypalmitoyl-[acyl-carrier protein] => trans-Hexadec-2-enoyl-[acp]. (3R)-3-Hydroxypalmitoyl-[acyl-carrier protein] <=> trans-Hexadec-2-enoyl-[acp] + H2O (R04544, EC 4.2.1.59). Catalysed by 3-hydroxyacyl-[acyl-carrier-protein] dehydratase: fabZ.
(28) trans-Hexadec-2-enoyl-[acp] => Hexadecanoyl-[acp]. Hexadecanoyl-[acp] + NAD+ <=> trans-Hexadec-2-enoyl-[acp] + NADH + H+ (R04969, EC 1.3.1.9). Catalysed by enoyl-[acyl-carrier protein] reductase I: fabI, DR55_4625; enoyl-[acyl-carrier protein] reductase / trans-2-enoyl-CoA reductase (NAD+): DR55_3131. Alternatively: Hexadecanoyl-[acp] + NADP+ <=> trans-Hexadec-2-enoyl-[acp] + NADPH + H+ (R04970, EC 1.3.1.10). Catalysed by enoyl-[acyl-carrier protein] reductase I: fabI, DR55_4625.

## beta-Oxidation (module M00087, complete in this genome)
(1) Palmitoyl-CoA => trans-Hexadec-2-enoyl-CoA. Palmitoyl-CoA + FAD <=> trans-Hexadec-2-enoyl-CoA + FADH2 (R01279, EC 1.3.8.7, 1.3.8.8). Catalysed by acyl-CoA dehydrogenase: DR55_3375, DR55_480, DR55_5692, DR55_5880, DR55_597; long-chain-acyl-CoA dehydrogenase: DR55_1011.
(2) trans-Hexadec-2-enoyl-CoA <=> (S)-3-Hydroxyhexadecanoyl-CoA. (S)-3-Hydroxyhexadecanoyl-CoA <=> trans-Hexadec-2-enoyl-CoA + H2O (R04738, EC 4.2.1.17). Catalysed by enoyl-CoA hydratase: DR55_1468; 3-hydroxyacyl-CoA dehydrogenase / enoyl-CoA hydratase / 3-hydroxybutyryl-CoA epimerase: DR55_1009.
(3) (S)-3-Hydroxyhexadecanoyl-CoA <=> 3-Oxopalmitoyl-CoA. (S)-3-Hydroxyhexadecanoyl-CoA + NAD+ <=> 3-Oxopalmitoyl-CoA + NADH + H+ (R04737, EC 1.1.1.35). Catalysed by 3-hydroxyacyl-CoA dehydrogenase / enoyl-CoA hydratase / 3-hydroxybutyryl-CoA epimerase: DR55_1009; 3-hydroxyacyl-CoA dehydrogenase: DR55_2539, DR55_444, DR55_663.
(4) 3-Oxopalmitoyl-CoA <=> Tetradecanoyl-CoA + Acetyl-CoA. Tetradecanoyl-CoA + Acetyl-CoA <=> CoA + 3-Oxopalmitoyl-CoA (R03991, EC 2.3.1.16). Catalysed by acetyl-CoA acyltransferase: DR55_2541, DR55_443.
(5) Tetradecanoyl-CoA => trans-Tetradec-2-enoyl-CoA. Tetradecanoyl-CoA + FAD <=> trans-Tetradec-2-enoyl-CoA + FADH2 (R03990, EC 1.3.8.7, 1.3.8.8). Catalysed by acyl-CoA dehydrogenase: DR55_3375, DR55_480, DR55_5692, DR55_5880, DR55_597; long-chain-acyl-CoA dehydrogenase: DR55_1011.
(6) trans-Tetradec-2-enoyl-CoA <=> (S)-3-Hydroxytetradecanoyl-CoA. (S)-3-Hydroxytetradecanoyl-CoA <=> trans-Tetradec-2-enoyl-CoA + H2O (R04740, EC 4.2.1.17). Catalysed by enoyl-CoA hydratase: DR55_1468; 3-hydroxyacyl-CoA dehydrogenase / enoyl-CoA hydratase / 3-hydroxybutyryl-CoA epimerase: DR55_1009.
(7) (S)-3-Hydroxytetradecanoyl-CoA <=> 3-Oxotetradecanoyl-CoA. (S)-3-Hydroxytetradecanoyl-CoA + NAD+ <=> 3-Oxotetradecanoyl-CoA + NADH (R04739, EC 1.1.1.35). Catalysed by 3-hydroxyacyl-CoA dehydrogenase / enoyl-CoA hydratase / 3-hydroxybutyryl-CoA epimerase: DR55_1009; 3-hydroxyacyl-CoA dehydrogenase: DR55_2539, DR55_444, DR55_663.
(8) 3-Oxotetradecanoyl-CoA <=> Lauroyl-CoA + Acetyl-CoA. Lauroyl-CoA + Acetyl-CoA <=> CoA + 3-Oxotetradecanoyl-CoA (R03858, EC 2.3.1.16). Catalysed by acetyl-CoA acyltransferase: DR55_2541, DR55_443.
(9) Lauroyl-CoA => 2-trans-Dodecenoyl-CoA. Lauroyl-CoA + FAD <=> 2-trans-Dodecenoyl-CoA + FADH2 (R03857, EC 1.3.8.7, 1.3.8.8). Catalysed by acyl-CoA dehydrogenase: DR55_3375, DR55_480, DR55_5692, DR55_5880, DR55_597; long-chain-acyl-CoA dehydrogenase: DR55_1011.
(10) 2-trans-Dodecenoyl-CoA <=> (S)-3-Hydroxydodecanoyl-CoA. (S)-3-Hydroxydodecanoyl-CoA <=> 2-trans-Dodecenoyl-CoA + H2O (R04170, EC 4.2.1.17). Catalysed by enoyl-CoA hydratase: DR55_1468; 3-hydroxyacyl-CoA dehydrogenase / enoyl-CoA hydratase / 3-hydroxybutyryl-CoA epimerase: DR55_1009.
(11) (S)-3-Hydroxydodecanoyl-CoA <=> 3-Oxododecanoyl-CoA. (S)-3-Hydroxydodecanoyl-CoA + NAD+ <=> 3-Oxododecanoyl-CoA + NADH + H+ (R04741, EC 1.1.1.35). Catalysed by 3-hydroxyacyl-CoA dehydrogenase / enoyl-CoA hydratase / 3-hydroxybutyryl-CoA epimerase: DR55_1009; 3-hydroxyacyl-CoA dehydrogenase: DR55_2539, DR55_444, DR55_663.
(12) 3-Oxododecanoyl-CoA <=> Decanoyl-CoA + Acetyl-CoA. Decanoyl-CoA + Acetyl-CoA <=> CoA + 3-Oxododecanoyl-CoA (R04742, EC 2.3.1.16). Catalysed by acetyl-CoA acyltransferase: DR55_2541, DR55_443.
(13) Decanoyl-CoA => trans-Dec-2-enoyl-CoA. Decanoyl-CoA + FAD <=> trans-Dec-2-enoyl-CoA + FADH2 (R04754, EC 1.3.8.7, 1.3.8.8). Catalysed by acyl-CoA dehydrogenase: DR55_3375, DR55_480, DR55_5692, DR55_5880, DR55_597; long-chain-acyl-CoA dehydrogenase: DR55_1011.
(14) trans-Dec-2-enoyl-CoA <=> (S)-Hydroxydecanoyl-CoA. (S)-Hydroxydecanoyl-CoA <=> trans-Dec-2-enoyl-CoA + H2O (R04744, EC 4.2.1.17). Catalysed by enoyl-CoA hydratase: DR55_1468; 3-hydroxyacyl-CoA dehydrogenase / enoyl-CoA hydratase / 3-hydroxybutyryl-CoA epimerase: DR55_1009.
(15) (S)-Hydroxydecanoyl-CoA <=> 3-Oxodecanoyl-CoA. (S)-Hydroxydecanoyl-CoA + NAD+ <=> 3-Oxodecanoyl-CoA + NADH + H+ (R04743, EC 1.1.1.35). Catalysed by 3-hydroxyacyl-CoA dehydrogenase: DR55_2539, DR55_444, DR55_663.
(16) 3-Oxodecanoyl-CoA <=> Octanoyl-CoA + Acetyl-CoA. Octanoyl-CoA + Acetyl-CoA <=> CoA + 3-Oxodecanoyl-CoA (R03778, EC 2.3.1.16). Catalysed by acetyl-CoA acyltransferase: DR55_2541, DR55_443.
(17) Octanoyl-CoA => trans-Oct-2-enoyl-CoA. Octanoyl-CoA + FAD <=> trans-Oct-2-enoyl-CoA + FADH2 (R03777, EC 1.3.8.7, 1.3.8.8). Catalysed by acyl-CoA dehydrogenase: DR55_3375, DR55_480, DR55_5692, DR55_5880, DR55_597; long-chain-acyl-CoA dehydrogenase: DR55_1011.
(18) trans-Oct-2-enoyl-CoA <=> (S)-3-Hydroxyoctanoyl-CoA. (S)-3-Hydroxyoctanoyl-CoA <=> trans-Oct-2-enoyl-CoA + H2O (R04746, EC 4.2.1.17). Catalysed by enoyl-CoA hydratase: DR55_1468; 3-hydroxyacyl-CoA dehydrogenase / enoyl-CoA hydratase / 3-hydroxybutyryl-CoA epimerase: DR55_1009.
(19) (S)-3-Hydroxyoctanoyl-CoA <=> 3-Oxooctanoyl-CoA. (S)-3-Hydroxyoctanoyl-CoA + NAD+ <=> 3-Oxooctanoyl-CoA + NADH + H+ (R04745, EC 1.1.1.35). Catalysed by 3-hydroxyacyl-CoA dehydrogenase / enoyl-CoA hydratase / 3-hydroxybutyryl-CoA epimerase: DR55_1009; 3-hydroxyacyl-CoA dehydrogenase: DR55_2539, DR55_444, DR55_663.
(20) 3-Oxooctanoyl-CoA <=> Hexanoyl-CoA + Acetyl-CoA. Hexanoyl-CoA + Acetyl-CoA <=> CoA + 3-Oxooctanoyl-CoA (R04747, EC 2.3.1.16). Catalysed by acetyl-CoA acyltransferase: DR55_2541, DR55_443.
(21) Hexanoyl-CoA => trans-Hex-2-enoyl-CoA. Hexanoyl-CoA + FAD <=> trans-Hex-2-enoyl-CoA + FADH2 (R04751, EC 1.3.8.7, 1.3.8.8). Catalysed by acyl-CoA dehydrogenase: DR55_3375, DR55_480, DR55_5692, DR55_5880, DR55_597; long-chain-acyl-CoA dehydrogenase: DR55_1011.
(22) trans-Hex-2-enoyl-CoA <=> (S)-Hydroxyhexanoyl-CoA. (S)-Hydroxyhexanoyl-CoA <=> trans-Hex-2-enoyl-CoA + H2O (R04749, EC 4.2.1.17). Catalysed by enoyl-CoA hydratase: DR55_1468; 3-hydroxyacyl-CoA dehydrogenase / enoyl-CoA hydratase / 3-hydroxybutyryl-CoA epimerase: DR55_1009.
(23) (S)-Hydroxyhexanoyl-CoA <=> 3-Oxohexanoyl-CoA. (S)-Hydroxyhexanoyl-CoA + NAD+ <=> 3-Oxohexanoyl-CoA + NADH + H+ (R04748, EC 1.1.1.35). Catalysed by 3-hydroxyacyl-CoA dehydrogenase / enoyl-CoA hydratase / 3-hydroxybutyryl-CoA epimerase: DR55_1009; 3-hydroxyacyl-CoA dehydrogenase: DR55_2539, DR55_444, DR55_663.
(24) 3-Oxohexanoyl-CoA <=> Butanoyl-CoA + Acetyl-CoA. Acetyl-CoA + Butanoyl-CoA <=> CoA + 3-Oxohexanoyl-CoA (R01177, EC 2.3.1.16, 2.3.1.9). Catalysed by acetyl-CoA C-acetyltransferase: DR55_1010, DR55_2541, DR55_2650, DR55_2655, DR55_714; acetyl-CoA acyltransferase: DR55_2541, DR55_443.
(25) Butanoyl-CoA <=> Crotonoyl-CoA. Butanoyl-CoA + FAD <=> FADH2 + Crotonoyl-CoA (R01175, EC 1.3.8.7). Catalysed by acyl-CoA dehydrogenase: DR55_3375, DR55_480, DR55_5692, DR55_5880, DR55_597.
(26) Crotonoyl-CoA <=> (S)-3-Hydroxybutanoyl-CoA. (S)-3-Hydroxybutanoyl-CoA <=> Crotonoyl-CoA + H2O (R03026, EC 4.2.1.17). Catalysed by enoyl-CoA hydratase: DR55_1468; 3-hydroxyacyl-CoA dehydrogenase / enoyl-CoA hydratase / 3-hydroxybutyryl-CoA epimerase: DR55_1009.
(27) (S)-3-Hydroxybutanoyl-CoA <=> Acetoacetyl-CoA. (S)-3-Hydroxybutanoyl-CoA + NAD+ <=> Acetoacetyl-CoA + NADH + H+ (R01975, EC 1.1.1.35). Catalysed by 3-hydroxyacyl-CoA dehydrogenase / enoyl-CoA hydratase / 3-hydroxybutyryl-CoA epimerase: DR55_1009; 3-hydroxyacyl-CoA dehydrogenase: DR55_2539, DR55_444, DR55_663.
(28) Acetoacetyl-CoA <=> Acetyl-CoA. 2 Acetyl-CoA <=> CoA + Acetoacetyl-CoA (R00238, EC 2.3.1.16, 2.3.1.9). Catalysed by acetyl-CoA C-acetyltransferase: DR55_1010, DR55_2541, DR55_2650, DR55_2655, DR55_714; acetyl-CoA acyltransferase: DR55_2541, DR55_443.

## Fatty acid biosynthesis, initiation (module M00082, complete in this genome)
(1) Acetyl-CoA => Malonyl-CoA. ATP + Acetyl-CoA + HCO3- <=> ADP + Orthophosphate + Malonyl-CoA (R00742, EC 6.4.1.2). Catalysed by acetyl-CoA carboxylase, biotin carboxylase subunit: accC (DR55_1532), DR55_5165; acetyl-CoA carboxylase carboxyl transferase subunit alpha: accA (DR55_2338); acetyl-CoA carboxylase carboxyl transferase subunit beta: accD (DR55_3573); acetyl-CoA carboxylase biotin carboxyl carrier protein: accB (DR55_1533), DR55_5164.
(2) Malonyl-CoA => Malonyl-[acyl-carrier protein]. Malonyl-CoA + Acyl-carrier protein <=> CoA + Malonyl-[acyl-carrier protein] (R01626, EC 2.3.1.39). Catalysed by [acyl-carrier-protein] S-malonyltransferase: fabD (DR55_2075), mdcH (DR55_3263).
(3) From the substrate of step 1: Acetyl-CoA => Acetyl-[acyl-carrier protein]. Reaction R01624. No gene is listed for this step.
(4) Acetyl-[acyl-carrier protein] + Malonyl-[acyl-carrier protein] => Acetoacetyl-[acp]. Reaction R04355 (fabF), as in step 1 of module M00083.
* Alternative to steps 3-4: Acetyl-CoA + Malonyl-[acyl-carrier protein] => Acetoacetyl-[acp]. Acetyl-CoA + Malonyl-[acyl-carrier protein] <=> Acetoacetyl-[acp] + CoA + CO2 (R10707, EC 2.3.1.180). Catalysed by 3-oxoacyl-[acyl-carrier-protein] synthase III: fabH (DR55_1175), fabH (DR55_1177), fabH (DR55_2074), pqsD (DR55_4868).

## Further reactions
* Hexadecanoic acid => Palmitoyl-CoA. ATP + Hexadecanoic acid + CoA <=> AMP + Palmitoyl-CoA + Diphosphate (R01280, EC 6.2.1.3). Catalysed by long-chain-fatty-acid---CoA ligase: DR55_1476, DR55_256, DR55_2990, DR55_5685.
* Hexadecanoyl-[acp] => 3-Oxostearoyl-[acp]. Hexadecanoyl-[acp] + Malonyl-[acyl-carrier protein] <=> 3-Oxostearoyl-[acp] + Acyl-carrier protein + CO2 (R07762, EC 2.3.1.179). Catalysed by 3-oxoacyl-[acyl-carrier-protein] synthase II: fabF.
* 3-Oxostearoyl-[acp] => (3R)-3-Hydroxyoctadecanoyl-[acyl-carrier protein]. 3-Oxostearoyl-[acp] + NADPH + H+ <=> (3R)-3-Hydroxyoctadecanoyl-[acyl-carrier protein] + NADP+ (R07763, EC 1.1.1.100). Catalysed by 3-oxoacyl-[acyl-carrier protein] reductase: DR55_113, fabG, DR55_3443, DR55_4032, DR55_4470.
* (3R)-3-Hydroxyoctadecanoyl-[acyl-carrier protein] => (2E)-Octadecenoyl-[acp]. (3R)-3-Hydroxyoctadecanoyl-[acyl-carrier protein] <=> (2E)-Octadecenoyl-[acp] + H2O (R07764, EC 2.3.1.-, 4.2.1.-). Catalysed by 3-hydroxyacyl-[acyl-carrier-protein] dehydratase: fabZ.
* (2E)-Octadecenoyl-[acp] => Octadecanoyl-[acyl-carrier protein]. (2E)-Octadecenoyl-[acp] + NADH + H+ <=> Octadecanoyl-[acyl-carrier protein] + NAD+ (R07765, EC 1.3.1.9). Catalysed by enoyl-[acyl-carrier protein] reductase I: fabI, DR55_4625.
* Links Stearoyl-CoA and Oleoyl-CoA. Stearoyl-CoA + 2 Ferrocytochrome b5 + Oxygen + 2 H+ <=> Oleoyl-CoA + 2 Ferricytochrome b5 + 2 H2O (R02222, EC 1.14.19.1). Catalysed by stearoyl-CoA desaturase (Delta-9 desaturase): DR55_206, DR55_5681, DR55_5684.

## Modules complete in this genome
* beta-Oxidation, acyl-CoA synthesis (M00086)
* Fatty acid biosynthesis, initiation (M00082)
* Fatty acid biosynthesis, elongation (M00083)
* beta-Oxidation (M00087)
